# Nitrogen cycle - Pectobacterium parmentieri WPP163
KEGG pathway pwa01310
Organism: Pectobacterium parmentieri WPP163 (Prokaryotes > Bacteria > Enterobacteria > Pectobacterium)
Genes are placed on KEGG's reference pathway by orthology. The organism may not use every step.
Class: Pathway map

[Dissimilatory nitrate reduction, nitrate => ammonia (module M00530, complete in this genome)]
(1) Nitrate => Nitrite. Nitrite + Acceptor + H2O <=> Nitrate + Reduced acceptor (R00798, EC 1.7.99.-). Catalysed by nitrate reductase / nitrite oxidoreductase, alpha subunit: Pecwa_2564; nitrate reductase / nitrite oxidoreductase, beta subunit: Pecwa_2563; assimilatory nitrate reductase catalytic subunit: Pecwa_1545; nitrate reductase gamma subunit: Pecwa_2561; nitrate reductase (cytochrome): Pecwa_2715; nitrate reductase (cytochrome), electron transfer subunit: Pecwa_2718. Alternatively: Nitrate + Hydroquinone <=> Nitrite + Quinone + H2O (R09497, EC 1.7.5.1). Catalysed by nitrate reductase / nitrite oxidoreductase, alpha subunit: Pecwa_2564; nitrate reductase / nitrite oxidoreductase, beta subunit: Pecwa_2563; nitrate reductase gamma subunit: Pecwa_2561. Alternatively: 2 Ferrocytochrome + Nitrate <=> 2 Ferricytochrome + Nitrite + H2O (R03071, EC 1.9.6.1). Catalysed by nitrate reductase (cytochrome): Pecwa_2715.
(2) Nitrite => Ammonia. Ammonia + 3 NAD+ + 2 H2O <=> Nitrite + 3 NADH + 3 H+ (R00787, EC 1.7.1.15, 1.7.1.4). Catalysed by nitrite reductase [NAD(P)H]: Pecwa_1544; nitrite reductase (NADH) large subunit: Pecwa_4046; nitrite reductase (NADH) small subunit: Pecwa_4047. Alternatively: Ammonia + 2 H2O + 6 Ferricytochrome c <=> Nitrite + 6 Ferrocytochrome c + 6 H+ (R05712, EC 1.7.2.2). Catalysed by nitrite reductase (cytochrome c-552): Pecwa_2735.

[Modules complete in this genome]
  Assimilatory nitrate reduction, nitrate => ammonia (M00531)
  Dissimilatory nitrate reduction, nitrate => ammonia (M00530)
